Path2Models BMID000000141792: Phenylalanine metabolism
Organism: Rhodococcus equi (strain 103S)
29 reactions and 67 genes.
The model assigns no subsystems; reactions are grouped by the KEGG pathway of their KEGG reaction, so a group may be only a fragment of its pathway. Arrows are two-way because the pipeline did not curate directions.

1. R02601 (MNXR3976_i), EC 4.2.1.-, 4.2.1.80
   H2O + 2-Hydroxy-2,4-pentadienoate <-> 4-hydroxy-2-oxopentanoate  (intracellular)
   Genes: REQ_42080 or MetaCyc_GHKP_4071_MONOMER
   KEGG R02601

2. 4-hydroxy-2-oxopentanoate pyruvate-lyase (acetaldehyde-forming) (MNXR2997_i), EC 4.1.3.39
   pyruvate + acetaldehyde <-> 4-hydroxy-2-oxopentanoate  (intracellular)
   Genes: REQ_42060 or MetaCyc_GHKP_4069_MONOMER
   KEGG R00750

3. R04376 (MNXR55639_i), EC 1.13.11.16
   H(+) + 2-Hydroxy-6-oxonona-2,4-diene-1,9-dioate <-> dioxygen + 3-(2,3-dihydroxyphenyl)propanoate  (intracellular)
   Genes: REQ_30260 or REQ_35200 or REQ_43390
   KEGG R04376

4. 3-(3-hydroxyphenyl)propanoate,NADH:oxygen oxidoreductase (2-hydroxylating) (MNXR162_i), EC 1.14.13.127
   H2O + NAD(+) + 3-(2,3-dihydroxyphenyl)propanoate <-> H(+) + NADH(2-) + 3-(3-hydroxyphenyl)propanoate + dioxygen  (intracellular)
   Genes: REQ_30240 or REQ_44410
   KEGG R06786

5. (2E)-3-(3-hydroxyphenyl)prop-2-enoate,NADH:oxygen oxidoreductase (2-hydroxylating) (MNXR156_i), EC 1.14.13.127
   H(+) + NADH(2-) + 3-coumarate + dioxygen <-> 2,3-dihydroxy-trans-cinnamate + H2O + NAD(+)  (intracellular)
   Genes: REQ_30240 or REQ_44410
   KEGG R06787

6. R06788 (MNXR55219_i), EC 1.13.11.16
   H(+) + 2-hydroxy-6-ketononatrienedioate <-> 2,3-dihydroxy-trans-cinnamate + dioxygen  (intracellular)
   Genes: REQ_30260 or REQ_35200 or REQ_43390
   KEGG R06788

7. (2E)-3-(cis-5,6-dihydroxycyclohexa-1,3-dien-1-yl)prop-2-enoate:NAD+ oxidoreductase (MNXR1546_i), EC 1.3.1.87
   H(+) + NADH(2-) + 2,3-dihydroxy-trans-cinnamate <-> (2E)-3-(cis-5,6-dihydroxycyclohexa-1,3-dien-1-yl)prop-2-enoate + NAD(+)  (intracellular)
   Genes: REQ_35110
   KEGG R06785

8. trans-cinnamate,NADH:oxygen oxidoreductase (2,3-hydroxylating) (MNXR1169_i), EC 1.14.12.19
   H(+) + NADH(2-) + dioxygen + (2E)-3-phenylprop-2-enoate <-> (2E)-3-(cis-5,6-dihydroxycyclohexa-1,3-dien-1-yl)prop-2-enoate + NAD(+)  (intracellular)
   Genes: REQ_35060 or REQ_35070
   KEGG R06783

9. Phenylethylalcohol:NAD+ oxidoreductase (MNXR15084_i), EC 1.1.1.1, 1.1.1.90
   H(+) + NADH(2-) + phenylacetaldehyde <-> 2-phenylethanol + NAD(+)  (intracellular)
   Genes: REQ_04010
   KEGG R02611

10. 3-(cis-5,6-dihydroxycyclohexa-1,3-dien-1-yl)propanoate:NAD+ oxidoreductase (MNXR1582_i), EC 1.3.1.87
   H(+) + NADH(2-) + 3-(2,3-dihydroxyphenyl)propanoate <-> 3-(cis-5,6-dihydroxycyclohexa-1,3-dienyl)propanoate + NAD(+)  (intracellular)
   Genes: REQ_35110
   KEGG R06784

11. 3-phenylpropanoate,NADH:oxygen oxidoreductase (2,3-hydroxylating) (MNXR4410_i), EC 1.14.12.19
   H(+) + NADH(2-) + 3-phenylpropionate + dioxygen <-> 3-(cis-5,6-dihydroxycyclohexa-1,3-dienyl)propanoate + NAD(+)  (intracellular)
   Genes: REQ_35060 or REQ_35070
   KEGG R06782

12. (S)-3-hydroxyacyl-CoA:NAD+ oxidoreductase (MNXR60328_i), EC 1.1.1.157, 1.1.1.35
   H(+) + NADH(2-) + 3-oxoadipyl-CoA(5-) <-> 3-hydroxyadipyl-CoA + NAD(+)  (intracellular)
   Genes: REQ_14250 or REQ_38280 or REQ_42700 or REQ_03780 or MetaCyc_GHKP_366_MONOMER or MetaCyc_GHKP_1369_MONOMER or MetaCyc_GHKP_3711_MONOMER or MetaCyc_GHKP_4132_MONOMER
   KEGG R06941

13. (3S)-3-hydroxyacyl-CoA hydro-lyase (MNXR60329_i), EC 4.2.1.17
   H2O + 2,3-didehydroadipoyl-CoA <-> 3-hydroxyadipyl-CoA  (intracellular)
   Genes: REQ_05720 or REQ_07010 or REQ_07180 or REQ_07340 or REQ_10440 or REQ_11270 or REQ_12230 or REQ_14300 or REQ_14860 or REQ_17180 or REQ_17200 or REQ_31830 or REQ_36540 or REQ_03780
   KEGG R06942

14. acetaldehyde:NAD+ oxidoreductase (CoA-acetylating) (MNXR353_i), EC 1.2.1.10
   H(+) + NADH(2-) + acetyl-CoA(4-) <-> CoA + acetaldehyde + NAD(+)  (intracellular)
   Genes: REQ_42070 or MetaCyc_GHKP_96_MONOMER or MetaCyc_GHKP_383_MONOMER or MetaCyc_GHKP_1324_MONOMER or MetaCyc_GHKP_1819_MONOMER or MetaCyc_GHKP_2044_MONOMER or MetaCyc_GHKP_2421_MONOMER or MetaCyc_GHKP_3288_MONOMER or MetaCyc_GHKP_3489_MONOMER or MetaCyc_GHKP_3497_MONOMER or MetaCyc_GHKP_3573_MONOMER or MetaCyc_GHKP_3987_MONOMER or MetaCyc_GHKP_4070_MONOMER
   KEGG R00228

15. L-phenylalanine:NAD+ oxidoreductase (deaminating) (MNXR7121_i), EC 1.4.1.20, 1.4.1.9
   H2O + NAD(+) + L-phenylalanine <-> H(+) + NADH(2-) + NH4(+) + keto-phenylpyruvate  (intracellular)
   Genes: REQ_02620 or REQ_26780 or REQ_28780
   KEGG R00688

16. Phenethylamine:oxygen oxidoreductase (deaminating) (MNXR4149_i), EC 1.4.3.21, 1.4.3.22, 1.4.3.4, 1.4.3.6
   H2O + dioxygen + phenylethylamine <-> NH4(+) + hydrogen peroxide + phenylacetaldehyde  (intracellular)
   Genes: REQ_00370 or REQ_03580 or REQ_17990
   KEGG R02613

17. 2-phenylacetamide amidohydrolase (MNXR706_i), EC 3.5.1.4
   H(+) + H2O + 2-phenylacetamide <-> H(+) + NH4(+) + phenylacetate  (intracellular)
   Genes: REQ_01410 or REQ_05830 or REQ_26530 or REQ_29220 or REQ_32130 or REQ_42820
   KEGG R02540

18. L-Phenylalanine:oxygen oxidoreductase (deaminating) (MNXR10200_i), EC 1.4.3.2
   H2O + dioxygen + L-phenylalanine <-> NH4(+) + keto-phenylpyruvate + hydrogen peroxide  (intracellular)
   Genes: REQ_02620 or REQ_26780 or REQ_28780
   KEGG R00689

19. Phenylpyruvate:oxygen oxidoreductase (hydroxylating,decarboxylating) (MNXR4405_i), EC 1.13.11.27
   CO(2) + (2-hydroxyphenyl)acetate <-> keto-phenylpyruvate + dioxygen  (intracellular)
   Genes: REQ_44720 or MetaCyc_GHKP_4329_MONOMER
   KEGG R01372

20. phenylacetyl-CoA:oxygen oxidoreductase (1,2-epoxidizing) (MNXR19040_i), EC 1.14.13.149
   H2O + 2-(1,2-epoxy-1,2-dihydrophenyl)acetyl-CoA + NADP(+) <-> H(+) + dioxygen + phenylacetyl-CoA(4-) + NADPH  (intracellular)
   Genes: MetaCyc_GHKP_3513_MONOMER
   KEGG R09838

21. Phenylacetate:CoA ligase (MNXR4073_i), EC 6.2.1.-, 6.2.1.30
   diphosphate(3-) + AMP + phenylacetyl-CoA(4-) <-> CoA + ATP + phenylacetate  (intracellular)
   KEGG R02539

22. L-Phenylalanine:2-oxoglutarate aminotransferase (MNXR32168_i), EC 2.6.1.1, 2.6.1.24, 2.6.1.42, 2.6.1.5, 2.6.1.57, 2.6.1.58, 2.6.1.60, 2.6.1.7, 2.6.1.9
   2-oxoglutarate + L-phenylalanine <-> keto-phenylpyruvate + L-glutamate  (intracellular)
   Genes: REQ_02620 or REQ_26780 or REQ_28780
   KEGG R00694

23. L-phenylalanine:pyruvate aminotransferase (MNXR8072_i), EC 2.6.1.58
   pyruvate + L-phenylalanine <-> keto-phenylpyruvate + L-alanine zwitterion  (intracellular)
   Genes: REQ_02620 or REQ_26780 or REQ_28780
   KEGG R00692

24. N-Benzoylglycine amidohydrolase (MNXR3787_i), EC 3.5.1.32
   benzoate + glycine <-> N-benzoylglycine + H2O  (intracellular)
   Genes: REQ_17050 or REQ_42110
   KEGG R01424

25. 2-(1,2-epoxy-1,2-dihydrophenyl)acetyl-CoA isomerase (MNXR19039_i), EC 5.3.3.18
   oxepin-CoA <-> 2-(1,2-epoxy-1,2-dihydrophenyl)acetyl-CoA  (intracellular)
   Genes: REQ_31210 or MetaCyc_GHKP_4368_MONOMER
   KEGG R09837

26. Succinyl-CoA:acetyl-CoA C-acyltransferase (MNXR209_i), EC 2.3.1.-, 2.3.1.16, 2.3.1.174
   CoA + 3-oxoadipyl-CoA(5-) <-> acetyl-CoA(4-) + succinyl-CoA(5-)  (intracellular)
   Genes: REQ_14930
   KEGG R00829

27. R09839 (MNXR61240_i)
   CoA + 3-oxo-5,6-dehydrosuberyl-CoA <-> acetyl-CoA(4-) + 2,3-didehydroadipoyl-CoA  (intracellular)
   Genes: REQ_31210
   KEGG R09839

28. 2-oxepin-2(3H)-ylideneacetyl-CoA hydrolyase (MNXR61239_i), EC 3.7.1.16
   H2O + oxepin-CoA <-> 3-oxo-5,6-dehydrosuberyl-CoA semialdehyde  (intracellular)
   KEGG R09836

29. 3-oxo-5,6-dehydrosuberyl-CoA semialdehyde:NADP+ oxidoreductase (MNXR61234_i), EC 1.17.1.7
   H2O + 3-oxo-5,6-dehydrosuberyl-CoA semialdehyde + NADP(+) <-> 2 H(+) + 3-oxo-5,6-dehydrosuberyl-CoA + NADPH  (intracellular)
   KEGG R09820

Genes: REQ_42060, MetaCyc_GHKP_4069_MONOMER, REQ_42080, MetaCyc_GHKP_4071_MONOMER, REQ_30260, REQ_35200, REQ_43390, REQ_30240, REQ_44410, REQ_00370, REQ_03580, REQ_17990, REQ_44720, MetaCyc_GHKP_4329_MONOMER, REQ_02620, REQ_26780, REQ_28780, REQ_04010, REQ_01410, REQ_05830, REQ_26530, REQ_29220, REQ_32130, REQ_42820, REQ_35060, REQ_35070, REQ_35110, REQ_17050, REQ_42110, REQ_31210, MetaCyc_GHKP_4368_MONOMER, REQ_05720, REQ_07010, REQ_07180, REQ_07340, REQ_10440, REQ_11270, REQ_12230, REQ_14300, REQ_14860, REQ_17180, REQ_17200, REQ_31830, REQ_36540, REQ_03780, REQ_14250, REQ_38280, REQ_42700, MetaCyc_GHKP_366_MONOMER, MetaCyc_GHKP_1369_MONOMER, MetaCyc_GHKP_3711_MONOMER, MetaCyc_GHKP_4132_MONOMER, REQ_14930, REQ_42070, MetaCyc_GHKP_96_MONOMER, MetaCyc_GHKP_383_MONOMER, MetaCyc_GHKP_1324_MONOMER, MetaCyc_GHKP_1819_MONOMER, MetaCyc_GHKP_2044_MONOMER, MetaCyc_GHKP_2421_MONOMER, MetaCyc_GHKP_3288_MONOMER, MetaCyc_GHKP_3489_MONOMER, MetaCyc_GHKP_3497_MONOMER, MetaCyc_GHKP_3573_MONOMER, MetaCyc_GHKP_3987_MONOMER, MetaCyc_GHKP_4070_MONOMER, MetaCyc_GHKP_3513_MONOMER